AGORA2 Escherichia coli KTE220: Fluorobenzoate degradation
Organism: Escherichia coli KTE220
3 reactions and 1 gene.

1. 3-fluorocyclohexadiene-cis,cis-1,2-diol-1-carboxylate:NAD+oxidoreductase (decarboxylating)
   3-Fluorocyclohexadiene-cis,cis-1,2-diol-1-carboxylate + Nicotinamide adenine dinucleotide => 3-Fluorocatechol + Carbon dioxide + Nicotinamide adenine dinucleotide - reduced  (cytosol)
   Genes: WP_000347672.1

2. 4-fluorocyclohexadiene-cis,cis-1,2-diol-1-carboxylate:NAD+oxidoreductase (decarboxylating)
   4-Fluorocyclohexadiene-cis,cis-1,2-diol-1-carboxylate + Nicotinamide adenine dinucleotide <=> 4-Fluorocatechol + Carbon dioxide + Nicotinamide adenine dinucleotide - reduced  (cytosol)
   Genes: WP_000347672.1

3. 5-Fluorocyclohexadiene-cis,cis-1,2-diol-1-carboxylate:NAD+oxidoreductase (decarboxylating)
   5-Fluorocyclohexadiene-cis,cis-1,2-diol-1-carboxylate + Nicotinamide adenine dinucleotide <=> 4-Fluorocatechol + Carbon dioxide + Nicotinamide adenine dinucleotide - reduced  (cytosol)
   Genes: WP_000347672.1